Pathway: Pantothenate and CoA biosynthesis - Blattabacterium sp. (Cryptocercus kyebangensis)
KEGG pathway blck00770
Organism: Blattabacterium sp. (Cryptocercus kyebangensis) (Prokaryotes > Bacteria > Bacteroidota > Blattabacterium)
The steps and any description are KEGG's general ones. This genome's genes are matched to them by orthology.
Class: Metabolism > Metabolism of cofactors and vitamins

[Coenzyme A biosynthesis, pantothenate => CoA (module M00120, partly present)]
(1) Pantothenate => D-4'-Phosphopantothenate. ATP + Pantothenate <=> ADP + D-4'-Phosphopantothenate (R03018, EC 2.7.1.33). Catalysed by type III pantothenate kinase: DM815_00635.
(2) D-4'-Phosphopantothenate => (R)-4'-Phosphopantothenoyl-L-cysteine. Reaction R04230 or R04231. No gene is listed for this step.
(3) (R)-4'-Phosphopantothenoyl-L-cysteine => Pantetheine 4'-phosphate. Reaction R03269. No gene is listed for this step.
(4) Pantetheine 4'-phosphate <=> Dephospho-CoA. ATP + Pantetheine 4'-phosphate <=> Diphosphate + Dephospho-CoA (R03035, EC 2.7.7.3). Catalysed by pantetheine-phosphate adenylyltransferase: DM815_01410.
(5) Dephospho-CoA => CoA. ATP + Dephospho-CoA <=> ADP + CoA (R00130, EC 2.7.1.24). Catalysed by dephospho-CoA kinase: DM815_00960.

[Further reactions]
  L-Valine <=> 3-Methyl-2-oxobutanoic acid. L-Valine + 2-Oxoglutarate <=> 3-Methyl-2-oxobutanoic acid + L-Glutamate (R01214, EC 2.6.1.42). Catalysed by branched-chain amino acid aminotransferase: DM815_02255.
  Pantetheine => Pantetheine 4'-phosphate. ATP + Pantetheine <=> ADP + Pantetheine 4'-phosphate (R02971, EC 2.7.1.33). Catalysed by type III pantothenate kinase: DM815_00635.
  N-((R)-Pantothenoyl)-L-cysteine => (R)-4'-Phosphopantothenoyl-L-cysteine. ATP + N-((R)-Pantothenoyl)-L-cysteine <=> ADP + (R)-4'-Phosphopantothenoyl-L-cysteine (R04391, EC 2.7.1.33). Catalysed by type III pantothenate kinase: DM815_00635.
